A KEGG organism pathway
Organism: Colwellia sp. Arc7-635 (Prokaryotes > Bacteria > other Gammaproteobacteria > Colwellia)
The steps and any description are KEGG's general ones. This genome's genes are matched to them by orthology.

## Genes
  mutS (EKO29_14805): DNA mismatch repair protein MutS [K03555]
  mutL (EKO29_01860): DNA mismatch repair endonuclease MutL [K03572]
  mutH (EKO29_15570): DNA mismatch repair endonuclease MutH [K03573]
  EKO29_19795: DNA helicase II [K03657; EC 5.6.2.4]
  EKO29_06955: exodeoxyribonuclease I [K01141; EC 3.1.11.1]
  EKO29_04215: exodeoxyribonuclease VII large subunit [K03601; EC 3.1.11.6]
  xseB (EKO29_17350): exodeoxyribonuclease VII small subunit [K03602; EC 3.1.11.6]
  recJ (EKO29_15155): single-stranded-DNA-specific exonuclease RecJ [K07462; EC 3.1.-.-]
  EKO29_19060: single-stranded DNA-binding protein [K03111]
  ssb (EKO29_18830): single-stranded DNA-binding protein [K03111]
  EKO29_00010: DNA polymerase III subunit beta [K02338; EC 2.7.7.7]
  EKO29_05000: DNA polymerase III subunit gamma/tau [K02343; EC 2.7.7.7]
  holA (EKO29_16305): DNA polymerase III subunit delta [K02340; EC 2.7.7.7]
  EKO29_11985: DNA polymerase III subunit [K02341; EC 2.7.7.7]
  EKO29_12480: DNA polymerase III subunit epsilon [K02342; EC 2.7.7.7]
  EKO29_19500: DNA polymerase III subunit epsilon [K02342; EC 2.7.7.7]
  EKO29_17655: DNA polymerase III subunit chi [K02339; EC 2.7.7.7]
  ligA (EKO29_06220): NAD-dependent DNA ligase LigA [K01972; EC 6.5.1.2]
  EKO29_01185: Dam family site-specific DNA-(adenine-N6)-methyltransferase [K06223; EC 2.1.1.72]

Name of this pathway: Mismatch repair - Colwellia sp. Arc7-635
KEGG pathway cov03430
Class: Genetic Information Processing > Replication and repair

DNA mismatch repair (MMR) is a highly conserved biological pathway that plays a key role in maintaining genomic stability. MMR corrects DNA mismatches generated during DNA replication, thereby preventing mutations from becoming permanent in dividing cells. MMR also suppresses homologous recombination and was recently shown to play a role in DNA damage signaling. Defects in MMR are associated with genome-wide instability, predisposition to certain types of cancer including HNPCC, resistance to certain chemotherapeutic agents, and abnormalities in meiosis and sterility in mammalian systems. The Escherichia coli MMR pathway has been extensively studied and is well characterized. In E. coli, the mismatch-activated MutS-MutL-ATP complex licenses MutH to incise the nearest unmethylated GATC sequence. UvrD and an exonuclease generate a gap. This gap is filled by pol III and DNA ligase. The GATC sites are then methylated by Dam. Several human MMR proteins have been identified based on their homology to E. coli MMR proteins. These include human homologs of MutS and MutL. Although E. coli MutS and MutL proteins are homodimers, human MutS and MutL homologs are heterodimers. The role of hemimethylated dGATC sites as a signal for strand discrimination is not conserved from E. coli to human. Human MMR is presumed to be nick-directed in vivo, and is thought to discriminate daughter and template strands using a strand-specific nick.
